EMBL GEMs Bacteroides graminisolvens DSM 19988 JCM 15093: Mannan Metabolism
Organism: Bacteroides graminisolvens DSM 19988 JCM 15093
3 reactions and 1 gene.
The model file names no subsystems; reactions are grouped by the subsystem or pathway that their identifiers have in BiGG, VMH, KEGG or MetaCyc, so a group may be only a fragment of its pathway.

- 149 H2O + Galactomannan (n=600 repeat units mannose, alpha-1,4 man) → 150 Galactomannan(n=4 repeat units mannose, alpha-1,4 man) in the extracellular space. Hydrolysis of galactomannan (extracellular), encoded by WP_051260437.1.
- 99 H2O + Galactomannan (n=600 repeat units mannose, alpha-1,4 man) → 100 Galactomannan(n=6 repeat units mannose, alpha-1,4 man) in the extracellular space. Hydrolysis of galactomannan (extracellular), encoded by WP_051260437.1.
- 124 H2O + Galactomannan (n=600 repeat units mannose, alpha-1,4 man) → 75 Galactomannan(n=4 repeat units mannose, alpha-1,4 man) + 50 Galactomannan(n=6 repeat units mannose, alpha-1,4 man) in the extracellular space. Hydrolysis of galactomannan (extracellular), encoded by WP_051260437.1.